putrescine degradation V in an organism or community that the file does not name
Subsystem of SRR22360839_bin.14 (ParkinsonLab/Chicken_microbiome), a genome-scale metabolic model of an organism or community that the file does not name. It holds 3 reactions and 3 genes.

reaction | equation | compartment | EC | gene rule | PMID
3-aminopropanal:NAD+ oxidoreductase | 2 H+ + NADH + beta-Alanine ⇌ H2O + NAD + 3-Aminopropanal | cytosol | 1.2.1.5 | k141_126325_3345_1924 | -
4-aminobutanal:NAD+ 1-oxidoreductase | H2O + NAD + 4-Aminobutanal → 2 H+ + NADH + GABA | cytosol | 1.2.1.19, 1.5.1.35 | k141_126325_3366_1960 | -
1-pyrroline dehydrogenase | 2 H2O + NAD + 1-Pyrroline → 2 H+ + NADH + GABA | cytosol | 1.2.1.19, 1.5.1.35 | k141_126325_3345_1930 | -